Nostoc-punctiforme (paromita98/RECONSTRUCTION-OF-GENOME-SCALE-METABOLIC-MODEL): BIFIDOSHUNT2
Organism: Nostoc punctiforme
39 reactions and 14 genes.

reaction | equation | compartment | EC | gene rule | PMID
ATP:D-glucose 6-phosphotransferase | D-Glucose + ATP -> H+ + ADP + D-glucose-6-phosphate | cytosol | 2.7.1.1, 2.7.1.2 | - | -
D-glucose-6-phosphate aldose-ketose-isomerase | D-glucose-6-phosphate <-> D-fructose-6-phosphate | cytosol | 5.3.1.9 | NC_010628_1_4940007_4941527 | -
D-Fructose 6-phosphate:D-glyceraldehyde-3-phosphate glycolaldehyde transferase | D-fructose-6-phosphate + Glyceraldehyde3-phosphate <-> D-Xylulose5-phosphate + D-Erythrose4-phosphate | cytosol | 2.2.1.1 | NC_010628_1_5666549_5664558 | -
D-Ribulose-5-phosphate 3-epimerase | D-Ribulose5-phosphate <-> D-Xylulose5-phosphate | cytosol | 5.1.3.1 | NC_010628_1_1895564_1896250 | -
D-Xylulose 5-phosphate D-glyceraldehyde-3-phosphate-lyase (adding phosphate; acetyl-phosphate-forming) | Phosphate + D-Xylulose5-phosphate -> H2O + Acetylphosphate + Glyceraldehyde3-phosphate | cytosol | 4.1.2.9 | NC_010628_1_2389885_2392209 | -
D-Glyceraldehyde-3-phosphate:NAD+ oxidoreductase(phosphorylating) | Phosphate + NAD + Glyceraldehyde3-phosphate <-> H+ + NADH + 1,3-Bisphospho-D-glycerate | cytosol | 1.2.1.12 | NC_010628_1_49424_48399 or NC_010628_1_544613_543624 | -
ATP:3-phospho-D-glycerate 1-phosphotransferase | 3-Phosphoglycerate + ATP <-> ADP + 1,3-Bisphospho-D-glycerate | cytosol | 2.7.2.3 | NC_010628_1_7333375_7334535 | -
Sedoheptulose-7-phosphate:D-glyceraldehyde-3-phosphate glycolaldehyde transferase | Glyceraldehyde3-phosphate + Sedoheptulose7-phosphate <-> ribose-5-phosphate + D-Xylulose5-phosphate | cytosol | 2.2.1.1 | NC_010628_1_5666549_5664558 | -
D-ribose-5-phosphate aldose-ketose-isomerase | ribose-5-phosphate <-> D-Ribulose5-phosphate | cytosol | 5.3.1.6 | - | -
D-ribose-5-phosphate aldose-ketose-isomerase | alpha-D-Ribose 5-phosphate <-> D-Ribulose5-phosphate | cytosol | 5.3.1.6 | - | -
sedoheptulose-7-phosphate:D-glyceraldehyde-3-phosphate glycolaldehydetransferase | ribose-5-phosphate + Aminofructose 6-phosphate <-> Sedoheptulose7-phosphate + Iminoerythrose 4-phosphate | cytosol | 2.2.1.1 | NC_010628_1_5666549_5664558 | -
sedoheptulose-7-phosphate:D-glyceraldehyde-3-phosphate glyceronetransferase | Glyceraldehyde3-phosphate + Sedoheptulose7-phosphate <-> D-fructose-6-phosphate + D-Erythrose4-phosphate | cytosol | 2.2.1.2 | NC_010628_1_46416_45421 or NC_010628_1_5056878_5057963 | -
beta-D-Glucose 6-phosphate ketol-isomerase | beta-D-Glucose 6-phosphate <-> D-fructose-6-phosphate | cytosol | 5.3.1.9 | NC_010628_1_4940007_4941527 | -
beta-D-Fructose 6-phosphate:D-glyceraldehyde-3-phosphate glycolaldehyde transferase | Glyceraldehyde3-phosphate + 6-O-phosphonato-beta-D-fructofuranose <-> D-Xylulose5-phosphate + D-Erythrose4-phosphate | cytosol | 2.2.1.1 | NC_010628_1_5666549_5664558 | -
D-xylulose-5-phosphate:thiamin diphosphate glycolaldehydetransferase | TPP + D-Xylulose5-phosphate <-> Glyceraldehyde3-phosphate + 2-(1,2-Dihydroxyethyl)-TPP | cytosol | 2.2.1.1 | NC_010628_1_5666549_5664558 | -
Sedoheptulose-7-phosphate:D-glyceraldehyde-3-phosphate glycolaldehyde transferase | Glyceraldehyde3-phosphate + Sedoheptulose7-phosphate <-> D-Xylulose5-phosphate + alpha-D-Ribose 5-phosphate | cytosol | 2.2.1.1 | NC_010628_1_5666549_5664558 | -
sedoheptulose-7-phosphate:D-glyceraldehyde-3-phosphate glycolaldehydetransferase | Aminofructose 6-phosphate + alpha-D-Ribose 5-phosphate <-> Sedoheptulose7-phosphate + Iminoerythrose 4-phosphate | cytosol | 2.2.1.1 | NC_010628_1_5666549_5664558 | -
D-Sedoheptulose-7-phosphate:thiamin diphosphate glycolaldehydetransferase | TPP + Sedoheptulose7-phosphate <-> ribose-5-phosphate + 2-(1,2-Dihydroxyethyl)-TPP | cytosol | 2.2.1.1 | NC_010628_1_5666549_5664558 | -
D-Sedoheptulose-7-phosphate:thiamin diphosphate glycolaldehydetransferase | TPP + Sedoheptulose7-phosphate <-> 2-(1,2-Dihydroxyethyl)-TPP + alpha-D-Ribose 5-phosphate | cytosol | 2.2.1.1 | NC_010628_1_5666549_5664558 | -
ATP:acetate phosphotransferase | ATP + Acetate <-> ADP + Acetylphosphate | cytosol | 2.7.2.1 | NC_010628_1_6039825_6041033 | -
alpha-D-Glucose 6-phosphate ketol-isomerase | D-glucose-6-phosphate <-> beta-D-Glucose 6-phosphate | cytosol | 5.3.1.9 | NC_010628_1_4940007_4941527 | -
2-phospho-D-glycerate hydro-lyase (phosphoenolpyruvate-forming) | 2-Phospho-D-glycerate <-> H2O + Phosphoenolpyruvate | cytosol | 4.2.1.11 | NC_010628_1_4408911_4407643 | -
ATP:pyruvate 2-O-phosphotransferase | H+ + ADP + Phosphoenolpyruvate -> Pyruvate + ATP | cytosol | 2.7.1.40 | NC_010628_1_48087_46675 or NC_010628_1_5362188_5363921 | -
(S)-Lactate:NAD+ oxidoreductase | NAD + L-Lactate <-> H+ + Pyruvate + NADH | cytosol | 1.1.1.27 | - | -
GTP:pyruvate 2-O-phosphotransferase | H+ + Phosphoenolpyruvate + GDP -> Pyruvate + GTP | cytosol | 2.7.1.40 | NC_010628_1_48087_46675 or NC_010628_1_5362188_5363921 | -
CTP:pyruvate 2-O-phosphotransferase | H+ + Phosphoenolpyruvate + CDP -> Pyruvate + CTP | cytosol | 2.7.1.40 | NC_010628_1_48087_46675 or NC_010628_1_5362188_5363921 | -
UTP:pyruvate 2-O-phosphotransferase | H+ + UDP + Phosphoenolpyruvate -> Pyruvate + UTP | cytosol | 2.7.1.40 | NC_010628_1_48087_46675 or NC_010628_1_5362188_5363921 | -
ITP:pyruvate 2-O-phosphotransferase | H+ + Phosphoenolpyruvate + IDP -> Pyruvate + ITP | cytosol | 2.7.1.40 | NC_010628_1_48087_46675 or NC_010628_1_5362188_5363921 | -
dATP:pyruvate 2-O-phosphotransferase | H+ + Phosphoenolpyruvate + dADP -> Pyruvate + dATP | cytosol | 2.7.1.40 | NC_010628_1_48087_46675 or NC_010628_1_5362188_5363921 | -
dGTP:pyruvate 2-O-phosphotransferase | H+ + Phosphoenolpyruvate + dGDP -> Pyruvate + dGTP | cytosol | 2.7.1.40 | NC_010628_1_48087_46675 or NC_010628_1_5362188_5363921 | -
NTP:pyruvate O2-phosphotransferase | H+ + Phosphoenolpyruvate + NDP -> Pyruvate + NTP | cytosol | 2.7.1.40 | NC_010628_1_48087_46675 or NC_010628_1_5362188_5363921 | -
2,3-bisphospho-D-glycerate 2-phosphohydrolase | H2O + DPG -> Phosphate + 2 H+ + 3-Phosphoglycerate | cytosol | 5.4.2.11, 3.1.3.13 | - | -
2-Phospho-D-glycerate 2,3-phosphomutase | 2-Phospho-D-glycerate <-> 3-Phosphoglycerate | cytosol | 5.4.2.12 | NC_010628_1_5442279_5440747 | -
ATP:beta-D-glucose 6-phosphotransferase | ATP + beta-D-Glucose -> H+ + ADP + beta-D-Glucose 6-phosphate | cytosol | 2.7.1.1, 2.7.1.2 | - | -
3-Mercaptolactate:NAD+ oxidoreductase | NAD + 3-Mercaptolactate <-> H+ + NADH + Mercaptopyruvate | cytosol | 1.1.1.27 | - | -
3-Phospho-D-erythronate hydro-lyase | 3-Phospho-D-erythronate <-> H2O + Phosphoenol-4-deoxy-3-tetrulosonate | cytosol | 4.2.1.11 | NC_010628_1_4408911_4407643 | -
ATP:alpha-D-glucose 6-phosphotransferase | ATP + ALPHA-D-GLUCOSE -> H+ + ADP + 6-O-phosphonato-alpha-D-glucopyranose | cytosol | 2.7.1.1, 2.7.1.2 | - | -
alpha-D-Glucose 6-phosphate ketol-isomerase | 6-O-phosphonato-alpha-D-glucopyranose <-> 6-O-phosphonato-beta-D-fructofuranose | cytosol | 5.3.1.9 | NC_010628_1_4940007_4941527 | -
Ribulose Phosphate 3 Epimerase | L-ribulose-5-phosphate <-> L-Xylulose 5-phosphate | cytosol | 5.1.3.1 | NC_010628_1_1895564_1896250 | -